One subsystem of 2702.343 (emmamglass/bacterialvaginosis_interactions), a genome-scale metabolic model of Gardnerella vaginalis: 34 reactions and 35 genes.
The model file names no subsystems; reactions are grouped by the subsystem or pathway that their identifiers have in BiGG, VMH, KEGG or MetaCyc, so a group may be only a fragment of its pathway.
The model names genes by KEGG entries, such as gvh:HMPREF9231_0811. These are probably homologs, not this organism's own genes.

- PPi + Orotidylic acid + H+ ⇌ PRPP + Orotate in the cytosol. OPRT (EC 2.4.2.10), encoded by gvh:HMPREF9231_0811 or bla:BLA_0674.
- Uracil + PRPP → PPi + H+ + UMP in the cytosol. UMP diphosphorylase (EC 2.4.2.9), encoded by gvh:HMPREF9231_1368.
- H2O + UMP → Uridine + Phosphate in the cytosol. Rxnqt-4150 (EC 3.1.3.5), encoded by bih:BIP78_1623.
- Phosphate + Uridine ⇌ Uracil + Ribose 1-phosphate in the cytosol. Uridine:Phosphate Alpha-D-Ribosyltransferase (EC 2.4.2.2, 2.4.2.3), encoded by psyt:DSAG12_03462.
- Phosphate + Deoxyuridine ⇌ deoxyribose-1-phosphate + Uracil in the cytosol. deoxyuridine:orthophosphate 2-deoxy-D-ribosyltransferase (EC 2.4.2.1, 2.4.2.23, 2.4.2.3), encoded by psyt:DSAG12_03462.
- Uridine + TTP ⇌ H+ + UMP + dTDP in the cytosol. dTTP:uridine 5'-phosphotransferase (EC 2.7.1.48), no gene assigned.
- ATP + H+ + UMP ⇌ ADP + UDP in the cytosol. Ump Kinase (EC 2.7.4.14, 2.7.4.22, 2.7.4.4), encoded by gvg:HMPREF0421_20809 or ske:Sked_19860.
- ATP + H+ + dTMP ⇌ dTDP + ADP in the cytosol. Thymidylate Kinase (EC 2.7.4.12, 2.7.4.13, 2.7.4.9), encoded by gvg:HMPREF0421_20269.
- S-Dihydroorotate + NAD ⇌ NADH + H+ + Orotate in the cytosol. (S)-Dihydroorotate:Nad+ Oxidoreductase (EC 1.3.1.14, 1.3.3.2), encoded by gvg:HMPREF0421_20752.
- Chinone + S-Dihydroorotate ⇌ Quinol + Orotate in the cytosol. (S)-dihydroorotate:quinone oxidoreductase (EC 1.3.5.2), encoded by gvh:HMPREF9231_1161.
- dCTP + H2O + H+ ⇌ dUTP + NH3 in the cytosol. Dctp Deaminase (EC 3.5.4.13), encoded by gvg:HMPREF0421_20194.
- H2O + dUTP → PPi + 2 H+ + dUMP in the cytosol. Dutp Pyrophosphatase (EC 3.6.1.19, 3.6.1.23), encoded by cst:CLOST_0588 or gvg:HMPREF0421_20624 or gvh:HMPREF9231_1158.
- dUMP + H2O → Deoxyuridine + Phosphate in the cytosol. 5'-Nucleotidase (Dump) (EC 3.1.3.5), encoded by bih:BIP78_1623.
- 5-10-Methylenetetrahydrofolate + dUMP → dTMP + Dihydrofolate in the cytosol. 5,10-Methylenetetrahydrofolate:dUMP C-methyltransferase (EC 2.1.1.45), encoded by gvg:HMPREF0421_20547.
- dTMP + H2O → Thymidine + Phosphate in the cytosol. 5'-nucleotidase (dTMP) (EC 3.1.3.35, 3.1.3.5), encoded by bih:BIP78_1623.
- ATP + H+ + dUMP ⇌ ADP + dUDP in the cytosol. ATP:dUMP phosphotransferase (EC 2.7.4.4, 2.7.4.9), encoded by gvg:HMPREF0421_20269.
- UDP + trdrd ⇌ dUDP + H2O + trdox in the cytosol. 2'-Deoxyuridine 5'-diphosphate:oxidized-thioredoxin (EC 1.17.4.1), encoded by jpo:G7058_09485 or mev:Metev_0772 or gvg:HMPREF0421_21333 or gvh:HMPREF9231_0189.
- ATP + dUDP ⇌ ADP + dUTP in the cytosol. Atp:Dudp Phosphotransferase (EC 2.7.4.6), no gene assigned.
- NADPH + H+ + trdox ⇌ NADP + trdrd in the cytosol. Thioredoxin Reductase (Nadph) (EC 1.6.4.5, 1.8.1.9), encoded by gvg:HMPREF0421_20118 or tvo:TVG1183005 or tsm:ASU32_13775 or cmr:Cycma_1744.
- CDP + trdrd ⇌ dCDP + H2O + trdox in the cytosol. 2'-Deoxycytidine diphosphate:oxidized-thioredoxin 2'-oxidoreductase (EC 1.17.4.1), encoded by jpo:G7058_09485 or mev:Metev_0772 or gvg:HMPREF0421_21333 or gvh:HMPREF9231_0189.
- ATP + H+ + dCMP ⇌ ADP + dCDP in the cytosol. Cytidylate Kinase (EC 2.7.4.14, 2.7.4.25), encoded by ske:Sked_19860.
- dCMP + H2O → Deoxycytidine + Phosphate in the cytosol. 5'-Nucleotidase (Dcmp) (EC 3.1.3.-, 3.1.3.5), encoded by bih:BIP78_1623.
- H2O + CMP → Cytidine + Phosphate in the cytosol. Cytidine-5'-Monophosphate Phosphohydrolase (EC 3.1.3.5, 3.1.3.91), encoded by bih:BIP78_1623.
- H2O + CMP ⇌ Cytosine + alpha-D-Ribose 5-phosphate in the cytosol. Cytidine-5'-Monophosphate Phosphoribohydrolase (EC 3.2.2.10), encoded by prag:EKN56_03970.
- H2O + 2 ATP + L-Glutamine + H2CO3 → Carbamoylphosphate + 2 ADP + Phosphate + L-Glutamate + 2 H+ in the cytosol. CARBPSYN-RXN (EC 6.3.5.5), encoded by gvh:HMPREF9231_0806 or gvg:HMPREF0421_20757 or haxi:HAALTHF_04080n.
- L-Aspartate + Carbamoylphosphate → Phosphate + H+ + N-Carbamoyl-L-aspartate in the cytosol. ASPCARBTRANS-RXN (EC 2.1.3.2), encoded by gvg:HMPREF0421_20748.
- N-Carbamoyl-L-aspartate + H+ ⇌ H2O + S-Dihydroorotate in the cytosol. Dihydroorotase (EC 3.5.2.3), encoded by gvg:HMPREF0421_20749.
- H+ + Orotidylic acid → CO2 + UMP in the cytosol. ODCase (EC 4.1.1.23), encoded by gvh:HMPREF9231_0805 or gvg:HMPREF0421_20750.
- ATP + CMP + H+ ⇌ ADP + CDP in the cytosol. Cytidylate Kinase (EC 2.7.4.14, 2.7.4.25), encoded by ske:Sked_19860.
- UppppU + H2O → UTP + H+ + UMP in the cytosol. P1,P4-Bis(5'-Uridyl)-Tetraphosphate Uridylohydrolase (EC 3.6.1.17), encoded by pas:Pars_2202.
- CTP + H2O + H+ ⇌ UTP + NH3 in the cytosol. CTP aminohydrolase (EC 3.5.4.13), encoded by gvg:HMPREF0421_20194.
- H2O + ATP + L-Glutamine + UTP → ADP + Phosphate + L-Glutamate + CTP + 2 H+ in the cytosol. CTP synthase (EC 6.3.4.2), encoded by bcor:BCOR_0760 or gvg:HMPREF0421_21084.
- ATP + NH3 + UTP → ADP + Phosphate + CTP + 2 H+ in the cytosol. Utp:Ammonia Ligase (Adp-Forming) (EC 6.3.4.2), encoded by bcor:BCOR_0760 or gvg:HMPREF0421_21084.
- Pseudouridine + ATP ⇌ Pseudouridine 5'-phosphate + ADP + H+ in the cytosol. ATP:pseudouridine 5'-phosphotransferase (EC 2.7.1.83), encoded by gvg:HMPREF0421_21148.

Subsystem: Pyrimidine metabolism